One subsystem of EMBL GEMs Clostridium pasteurianum GL11, a genome-scale metabolic model of Clostridium pasteurianum GL11: 5 reactions and 5 genes.
The model file names no subsystems; reactions are grouped by the subsystem or pathway that their identifiers have in BiGG, VMH, KEGG or MetaCyc, so a group may be only a fragment of its pathway.

1. Calcium transport via ABC system, EC 3.6.3.8
   ATP [cytosol] + H2O [cytosol] + Calcium [extracellular space] -> ADP [cytosol] + Calcium [cytosol] + H+ [cytosol] + Phosphate [cytosol]
   Genes: WP_066020004.1

2. L-Lactate dehydrogenase (ubiquinone), EC 1.1.2.3
   L-Lactate + Ubiquinone-8 -> Pyruvate + Ubiquinol-8  (cytosol)
   Genes: WP_066021460.1

3. L-Lactate dehydrogenase (menaquinone), EC 1.1.2.3
   L-Lactate + Menaquinone 8 -> Menaquinol 8 + Pyruvate  (cytosol)
   Genes: WP_066021460.1

4. Nitrate reductase (Ubiquinol-8) (periplasm)
   2 H+ [cytosol] + Nitrate [cytosol] + Ubiquinol-8 [cytosol] -> H2O [cytosol] + Nitrite [cytosol] + Ubiquinone-8 [cytosol] + 2 H+ [periplasm]

5. Thioredoxin reductase (NADPH), EC 1.8.1.9
   H+ + NADPH + Oxidized thioredoxin -> NADP+ + Reduced thioredoxin  (cytosol)
   Genes: WP_066019880.1 or WP_066020893.1 or WP_066021798.1

Subsystem: Oxidative Phosphorylation